One subsystem of EMBL GEMs Clostridium saccharogumia DSM 17460, a genome-scale metabolic model of Clostridium saccharogumia DSM 17460: 20 reactions and 9 genes.
The model file names no subsystems; reactions are grouped by the subsystem or pathway that their identifiers have in BiGG, VMH, KEGG or MetaCyc, so a group may be only a fragment of its pathway.

1. Calcium / sodium antiporter (1:1)
   Calcium [cytosol] + Sodium [periplasm] <=> Sodium [cytosol] + Calcium [periplasm]
   Genes: WP_027088643.1

2. Cadmium (+2) transport in via permease (no H+)
   Cadmium [periplasm] => Cadmium [cytosol]
   Genes: WP_024722799.1 or WP_027090682.1

3. Chloride transport out via proton antiport (2:1) (periplasm)
   H+ [cytosol] + 2 Chloride [periplasm] => 2 Chloride [cytosol] + H+ [periplasm]
   Genes: WP_027090330.1

4. Copper transport in via permease (no H+)
   Cu2+ [periplasm] => Cu2+ [cytosol]
   Genes: WP_024722799.1 or WP_027090682.1

5. Fe-enterobactin transport via ABC system (periplasm), EC 3.6.3.34
   ATP [cytosol] + H2O [cytosol] + Fe-enterobactin [periplasm] => ADP [cytosol] + Fe-enterobactin [cytosol] + H+ [cytosol] + Phosphate [cytosol]

6. Fe-enterobactin reduction (Fe(III)-unloading)
   FADH2 + 2 Fe-enterobactin => 2 Enterochelin + FAD + 2 Fe2+ + 2 H+  (cytosol)

7. Enterochelin transport (secretion periplasm)
   Enterochelin [periplasm] + H+ [periplasm] => H+ [cytosol] + Enterochelin [extracellular space]

8. Hydrogen sulfide oxidation
   Hydrogen sulfide + 2 O2 => 2 H+ + Sulfate  (cytosol)

9. Magnesium (Mg+2) ABC transporter (ubtake, periplasm), EC 3.6.3.2
   ATP [cytosol] + H2O [cytosol] + Magnesium [periplasm] => ADP [cytosol] + H+ [cytosol] + Magnesium [cytosol] + Phosphate [cytosol]
   Genes: WP_027089914.1

10. Manganese transport in via permease (no H+)
   Mn2+ [periplasm] => Mn2+ [cytosol]
   Genes: WP_024722799.1 or WP_027090682.1

11. Ammonia reversible transport (periplasm)
   Ammonium [periplasm] <=> Ammonium [cytosol]
   Genes: none (spontaneous)

12. Salmochelin S4 Fe III transport via ABC system periplasm
   ATP [cytosol] + H2O [cytosol] + Salmochelin-S4-Fe-III [periplasm] => ADP [cytosol] + H+ [cytosol] + Phosphate [cytosol] + Salmochelin-S4-Fe-III [cytosol]

13. Salmochelin S4 Fe III reduction Fe III unloading
   FADH2 + 2 Salmochelin-S4-Fe-III => FAD + 2 Fe2+ + 2 H+ + 2 Salmochelin-S4  (cytosol)

14. Salmochelin S4 transport secretion periplasm
   H+ [periplasm] + Salmochelin-S4 [periplasm] => H+ [cytosol] + Salmochelin-S4 [extracellular space]

15. Cobalt (Co+2) ABC transporter (periplasm)
   ATP [cytosol] + Co2+ [cytosol] + H2O [cytosol] => ADP [cytosol] + H+ [cytosol] + Phosphate [cytosol] + Co2+ [periplasm]

16. Cobalt transport in via permease (no H+)
   Co2+ [periplasm] => Co2+ [cytosol]
   Genes: WP_024722799.1 or WP_027090682.1

17. Nickle (Ni+2) ABC transporter (periplasm), EC 3.6.3.24
   ATP [cytosol] + H2O [cytosol] + Nickel [cytosol] => ADP [cytosol] + H+ [cytosol] + Phosphate [cytosol] + Nickel [periplasm]

18. Nickel transport via ABC system (uptake, periplasm), EC 3.6.3.24
   ATP [cytosol] + H2O [cytosol] + Nickel [periplasm] => ADP [cytosol] + H+ [cytosol] + Nickel [cytosol] + Phosphate [cytosol]
   Genes: WP_027090028.1 and WP_027090029.1 and WP_084300803.1

19. Zinc (Zn+2) ABC transporter, efflux (periplasm), EC 3.6.3.5
   ATP [cytosol] + H2O [cytosol] + Zinc [cytosol] => ADP [cytosol] + H+ [cytosol] + Phosphate [cytosol] + Zinc [periplasm]
   Genes: WP_027090622.1

20. Zinc transport in via permease (no H+)
   Zinc [periplasm] => Zinc [cytosol]
   Genes: WP_024722799.1 or WP_027090682.1

Genes: WP_027088643.1, WP_024722799.1, WP_027090682.1, WP_027090330.1, WP_027089914.1, WP_027090028.1, WP_027090029.1, WP_084300803.1, WP_027090622.1

Subsystem: Inorganic Ion Transport and Metabolism